Arnold2014_WT_cold_Loopless_Rmax (HAHerrmann/FluxSamplingCol0Fum2): UMP synthesis
Organism: Arabidopsis thaliana
5 reactions and 4 genes.

1. Asp carbamoyltransferase (AspCT_h), EC 2.1.3.2
   Carbamoyl phosphate + Aspartate → Orthophosphate + N-Carbamoyl-L-aspartate  (chloroplast)
   Genes: PYRB

2. DHOase_h, EC 3.5.2.3
   N-Carbamoyl-L-aspartate → Dihydroorotate + H2O, water  (chloroplast)
   Genes: PYR4

3. DHO dehydrogenase (DHODH_m), EC 1.3.5.2
   Dihydroorotate + Ubiquinone + H+, proton → Orotate + Ubiquinol  (mitochondrion)
   Genes: PYRD

4. orO PR-transferase (orOPRT_c), EC 2.4.2.10
   Orotate + 5-Phosphoribosyl 1-pyrophosphate → H+, proton + Diphosphate, Pyrophosphate + Orotidine 5-phosphate  (cytosol)
   Genes: AT3G54470

5. OMP decarboxylase (OMPDC_c), EC 4.1.1.23
   H+, proton + Orotidine 5-phosphate → Uridine 5-phosphate + CO2, carbon dioxide  (cytosol)
   Genes: AT3G54470